Biosynthesis of amino acids - Mycoplasmoides gallisepticum CA06_2006.052-5-2P
KEGG pathway mgac01230
Organism: Mycoplasmoides gallisepticum CA06_2006.052-5-2P (Prokaryotes > Bacteria > Mycoplasmatota > Mycoplasmoides)
Derived from the reference map by orthology, which does not show that the pathway is active here.
Class: Pathway map

[Glycolysis, core module involving three-carbon compounds (module M00002, complete in this genome)]
(1) Glycerone phosphate <=> D-Glyceraldehyde 3-phosphate. D-Glyceraldehyde 3-phosphate <=> Glycerone phosphate (R01015, EC 5.3.1.1). Catalysed by triosephosphate isomerase (TIM): tpiA (HFMG06CAA_4558).
(2) D-Glyceraldehyde 3-phosphate <=> 3-Phospho-D-glyceroyl phosphate. D-Glyceraldehyde 3-phosphate + Orthophosphate + NAD+ <=> 3-Phospho-D-glyceroyl phosphate + NADH + H+ (R01061, EC 1.2.1.12). Catalysed by glyceraldehyde 3-phosphate dehydrogenase (phosphorylating): gapd (HFMG06CAA_2308), HFMG06CAA_4437.
(3) 3-Phospho-D-glyceroyl phosphate <=> 3-Phospho-D-glycerate. ATP + 3-Phospho-D-glycerate <=> ADP + 3-Phospho-D-glyceroyl phosphate (R01512, EC 2.7.2.3). Catalysed by phosphoglycerate kinase: pgk (HFMG06CAA_2314).
(4) 3-Phospho-D-glycerate <=> 2-Phospho-D-glycerate. 2-Phospho-D-glycerate <=> 3-Phospho-D-glycerate (R01518, EC 5.4.2.12). Catalysed by 2,3-bisphosphoglycerate-independent phosphoglycerate mutase: gpmI (HFMG06CAA_4552).
(5) 2-Phospho-D-glycerate <=> Phosphoenolpyruvate. 2-Phospho-D-glycerate <=> Phosphoenolpyruvate + H2O (R00658, EC 4.2.1.11). Catalysed by enolase 1/2/3: eno (HFMG06CAA_3940).
(6) Phosphoenolpyruvate => Pyruvate. ATP + Pyruvate <=> ADP + Phosphoenolpyruvate (R00200, EC 2.7.1.40). Catalysed by pyruvate kinase: pykF (HFMG06CAA_3711).

[Pentose phosphate pathway, non-oxidative phase, fructose-6P => ribose-5P (module M00007, partly present)]
(1) D-Fructose 6-phosphate + D-Glyceraldehyde 3-phosphate <=> D-Erythrose 4-phosphate + D-Xylulose 5-phosphate (R01067, EC 2.2.1.1). Catalysed by transketolase: tktA_1 (HFMG06CAA_0201), tktA_2 (HFMG06CAA_4497).
(2) D-Erythrose 4-phosphate + D-Fructose 6-phosphate <=> Sedoheptulose 7-phosphate + D-Glyceraldehyde 3-phosphate. Reaction R08575. No gene is listed for this step.
(3) Sedoheptulose 7-phosphate + D-Glyceraldehyde 3-phosphate <=> D-Ribose 5-phosphate + D-Xylulose 5-phosphate (R01641, EC 2.2.1.1). Catalysed by transketolase: tktA_1, tktA_2.
(4) D-Xylulose 5-phosphate <=> D-Ribulose 5-phosphate. D-Ribulose 5-phosphate <=> D-Xylulose 5-phosphate (R01529, EC 5.1.3.1). Catalysed by ribulose-phosphate 3-epimerase: rpe (HFMG06CAA_5000).
(5) D-Ribulose 5-phosphate <=> D-Ribose 5-phosphate. D-Ribose 5-phosphate <=> D-Ribulose 5-phosphate (R01056, EC 5.3.1.6). Catalysed by ribose 5-phosphate isomerase B: rpiB (HFMG06CAA_1046).

[Formaldehyde assimilation, ribulose monophosphate pathway (module M00345, partly present)]
(1) D-Ribulose 5-phosphate + Formaldehyde <=> D-arabino-Hex-3-ulose 6-phosphate. Reaction R05338. No gene is listed for this step.
(2) D-arabino-Hex-3-ulose 6-phosphate <=> D-Fructose 6-phosphate. Reaction R05339. No gene is listed for this step.
(3) D-Fructose 6-phosphate <=> D-Fructose 1,6-bisphosphate. ATP + D-Fructose 6-phosphate <=> ADP + D-Fructose 1,6-bisphosphate (R00756, EC 2.7.1.11). Catalysed by 6-phosphofructokinase 1: pfkA (HFMG06CAA_3714).
(4) D-Fructose 1,6-bisphosphate <=> D-Glyceraldehyde 3-phosphate. D-Fructose 1,6-bisphosphate <=> Glycerone phosphate + D-Glyceraldehyde 3-phosphate (R01068, EC 4.1.2.13). Catalysed by fructose-bisphosphate aldolase, class II: fba (HFMG06CAA_5157).

[Further reactions]
* L-Methionine => S-Adenosyl-L-methionine. Orthophosphate + Diphosphate + S-Adenosyl-L-methionine <=> ATP + L-Methionine + H2O (R00177, EC 2.5.1.6). Catalysed by S-adenosylmethionine synthetase: metK (HFMG06CAA_3619).
* S-Adenosyl-L-homocysteine => S-Ribosyl-L-homocysteine. S-Adenosyl-L-homocysteine + H2O <=> S-Ribosyl-L-homocysteine + Adenine (R00194, EC 3.2.2.9). Catalysed by adenosylhomocysteine nucleosidase: mtn (HFMG06CAA_3219).
* D-Ribose 5-phosphate => 5-Phospho-alpha-D-ribose 1-diphosphate. ATP + D-Ribose 5-phosphate <=> AMP + 5-Phospho-alpha-D-ribose 1-diphosphate (R01049, EC 2.7.6.1). Catalysed by ribose-phosphate pyrophosphokinase: prsA (HFMG06CAA_4519).
* L-Aspartate => L-Asparagine. ATP + L-Aspartate + Ammonia <=> AMP + Diphosphate + L-Asparagine (R00483, EC 6.3.1.1). Catalysed by aspartate--ammonia ligase: asnA (HFMG06CAA_4893).
* Glycine <=> L-Serine. 5,10-Methylenetetrahydrofolate + Glycine + H2O <=> Tetrahydrofolate + L-Serine (R00945, EC 2.1.2.1). Catalysed by glycine hydroxymethyltransferase: glyA (HFMG06CAA_2170).

[Modules complete in this genome]
* Glycolysis, core module involving three-carbon compounds (M00002)
* PRPP biosynthesis, ribose-5P => PRPP (M00005)
